One subsystem of 1689.18 (emmamglass/PATHGENN), a genome-scale metabolic model of Bifidobacterium dentium: 8 reactions and 7 genes.
The model file names no subsystems; reactions are grouped by the subsystem or pathway that their identifiers have in BiGG, VMH, KEGG or MetaCyc, so a group may be only a fragment of its pathway.
Gene identifiers with a prefix, such as bde:BDP_0809, appear to be sequence matches in KEGG and can belong to other species.

1. 2.7.1.35 (Plastidal), EC 2.7.1.-
   Pyridoxol + ATP <-> Pyridoxine phosphate + ADP + H+  (cytosol)
   Genes: bde:BDP_0809

2. 2.7.1.35 (Plastidal)
   PM + ATP <-> Pyridoxamine phosphate + ADP + H+  (cytosol)
   Genes: bde:BDP_0809

3. PYRIDOXINE-4-DEHYDROGENASE-RXN, EC 1.1.1.65
   NADP + Pyridoxol <-> NADPH + H+ + Pyridoxal  (cytosol)
   Genes: bur:Bcep18194_B1236 or bde:BDP_0370 or bdn:BBDE_0140

4. Rxnbwi-11.D, EC 2.7.1.35
   Pyridoxal + ATP <-> Pyridoxal phosphate + ADP + H+  (cytosol)
   Genes: bde:BDP_0809

5. NAD-dependent threonine 4-phosphate dehydrogenase, EC 1.1.1.262
   4-(Phosphonooxy)-threonine + NAD <-> 2-Amino-3-oxo-4-phosphonooxybutyrate + NADH + H+  (cytosol)
   Genes: rhj:HZY79_12550

6. rxn05116
   H+ + 2-Amino-3-oxo-4-phosphonooxybutyrate -> 3-Amino-2-oxopropyl phosphate + CO2  (cytosol)
   Genes: rhj:HZY79_12550

7. O-Phospho-4-hydroxy-L-threonine:2-oxoglutarate aminotransferase, EC 2.6.1.52
   4-(Phosphonooxy)-threonine + 2-Oxoglutarate <-> 2-Oxo-3-hydroxy-4-phosphobutanoate + L-Glutamate  (cytosol)
   Genes: bde:BDP_0522

8. O-Phospho-4-hydroxy-L-threonine phospho-lyase (adding water), EC 4.2.3.1
   H2O + 4-(Phosphonooxy)-threonine -> 4-Hydroxy-L-threonine + Phosphate  (cytosol)
   Genes: bde:BDP_1265

Genes: bde:BDP_0809, bur:Bcep18194_B1236, bde:BDP_0370, bdn:BBDE_0140, rhj:HZY79_12550, bde:BDP_0522, bde:BDP_1265

Subsystem: Vitamin B6 metabolism